# Metabolic pathways - Candidatus Bipolaricaulis sibiricus (part 2 of 3)
KEGG pathway bih01100
Organism: Candidatus Bipolaricaulis sibiricus (Prokaryotes > Bacteria > Bacteria incertae sedis > Bipolaricaulis)
Projected from a reference pathway through KEGG orthologs, so not all of it need apply to this organism.

## Glycine cleavage system (module M00621, partly present)
4) From the substrate of step 2: Glycine + Tetrahydrofolate <=> Ammonia + 5,10-Methylenetetrahydrofolate. Glycine + Tetrahydrofolate + NAD+ <=> 5,10-Methylenetetrahydrofolate + Ammonia + CO2 + NADH + H+ (R01221, EC 1.4.1.27). Catalysed by glycine cleavage system P protein (glycine dehydrogenase) subunit 1: BIP78_0515; glycine cleavage system P protein (glycine dehydrogenase) subunit 2: BIP78_0514; dihydrolipoyl dehydrogenase: BIP78_1474; glycine cleavage system H protein: BIP78_0516.

## Semi-phosphorylative Entner-Doudoroff pathway, gluconate => glycerate-3P (module M00308, partly present)
1) D-Gluconic acid <=> 2-Dehydro-3-deoxy-D-gluconate. Reaction R01538. No gene is listed for this step.
2) 2-Dehydro-3-deoxy-D-gluconate <=> 2-Dehydro-3-deoxy-6-phospho-D-gluconate. ATP + 2-Dehydro-3-deoxy-D-gluconate <=> ADP + 2-Dehydro-3-deoxy-6-phospho-D-gluconate (R01541, EC 2.7.1.45). Catalysed by 2-dehydro-3-deoxygluconokinase: BIP78_1226.
3) 2-Dehydro-3-deoxy-6-phospho-D-gluconate <=> D-Glyceraldehyde 3-phosphate + Pyruvate (R05605, EC 4.1.2.14). Catalysed by 2-dehydro-3-deoxyphosphogluconate aldolase / (4S)-4-hydroxy-2-oxoglutarate aldolase: BIP78_1227.
4) D-Glyceraldehyde 3-phosphate <=> 3-Phospho-D-glyceroyl phosphate. Reaction R01061 (BIP78_0935), as in step 3 of module M00165.
5) 3-Phospho-D-glyceroyl phosphate <=> 3-Phospho-D-glycerate. Reaction R01512. No gene is listed for this step.

## UDP-ManNAc3NAcA biosynthesis, UDP-GlcNAc => UDP-ManNAc3NAcA (module M01035, partly present)
1) UDP-N-acetyl-alpha-D-glucosamine <=> UDP-N-acetyl-2-amino-2-deoxy-D-glucuronate. UDP-N-acetyl-alpha-D-glucosamine + 2 NAD+ + H2O <=> UDP-N-acetyl-2-amino-2-deoxy-D-glucuronate + 2 NADH + 2 H+ (R00421, EC 1.1.1.136). Catalysed by UDP-N-acetyl-D-glucosamine dehydrogenase: BIP78_0591.
2) UDP-N-acetyl-2-amino-2-deoxy-D-glucuronate <=> UDP-2-acetamido-2-deoxy-alpha-D-ribo-hex-3-uluronate. Reaction R10140. No gene is listed for this step.
3) UDP-2-acetamido-2-deoxy-alpha-D-ribo-hex-3-uluronate <=> UDP-2-acetamido-3-amino-2,3-dideoxy-alpha-D-glucuronate. Reaction R10141. No gene is listed for this step.
4) UDP-2-acetamido-3-amino-2,3-dideoxy-alpha-D-glucuronate <=> UDP-2,3-diacetamido-2,3-dideoxy-alpha-D-glucuronate. Acetyl-CoA + UDP-2-acetamido-3-amino-2,3-dideoxy-alpha-D-glucuronate <=> CoA + UDP-2,3-diacetamido-2,3-dideoxy-alpha-D-glucuronate (R10100, EC 2.3.1.201). Catalysed by UDP-2-acetamido-3-amino-2,3-dideoxy-glucuronate N-acetyltransferase: BIP78_0589.
5) UDP-2,3-diacetamido-2,3-dideoxy-alpha-D-glucuronate <=> UDP-2,3-diacetamido-2,3-dideoxy-alpha-D-mannuronate (R09600, EC 5.1.3.23). Catalysed by UDP-GlcNAc3NAcA epimerase: BIP78_0584.

## Ornithine-ammonia cycle (module M00978, partly present)
1) Ammonia <=> L-Glutamine. ATP + L-Glutamate + Ammonia <=> ADP + Orthophosphate + L-Glutamine (R00253, EC 6.3.1.2). Catalysed by glutamine synthetase: BIP78_0293.
2) L-Glutamine <=> Carbamoyl phosphate. Reaction R00575. No gene is listed for this step.
3) Carbamoyl phosphate <=> L-Citrulline. Carbamoyl phosphate + L-Ornithine <=> Orthophosphate + L-Citrulline (R01398, EC 2.1.3.3). Catalysed by ornithine carbamoyltransferase: BIP78_0877, BIP78_0907.
4) L-Citrulline <=> N-(L-Arginino)succinate. Reaction R01954. No gene is listed for this step.
5) N-(L-Arginino)succinate <=> L-Arginine. N-(L-Arginino)succinate <=> Fumarate + L-Arginine (R01086, EC 4.3.2.1). Catalysed by argininosuccinate lyase: BIP78_1188.
6) L-Arginine <=> CO2 + Ammonia. Reaction R13308. No gene is listed for this step.

## Serine biosynthesis, glycerate-3P => serine (module M00020, partly present)
1) 3-Phospho-D-glycerate <=> 3-Phosphonooxypyruvate. 3-Phospho-D-glycerate + NAD+ <=> 3-Phosphonooxypyruvate + NADH + H+ (R01513, EC 1.1.1.95). Catalysed by D-3-phosphoglycerate dehydrogenase / 2-oxoglutarate reductase: BIP78_1168.
2) 3-Phosphonooxypyruvate <=> O-Phospho-L-serine. Reaction R04173. No gene is listed for this step.
3) O-Phospho-L-serine <=> L-Serine. O-Phospho-L-serine + H2O <=> L-Serine + Orthophosphate (R00582, EC 3.1.3.3). Catalysed by phosphoserine phosphatase: BIP78_0276.

## Methionine degradation (module M00035, partly present)
1) L-Methionine <=> S-Adenosyl-L-methionine. Orthophosphate + Diphosphate + S-Adenosyl-L-methionine <=> ATP + L-Methionine + H2O (R00177, EC 2.5.1.6). Catalysed by S-adenosylmethionine synthetase: BIP78_0706.
2) S-Adenosyl-L-methionine <=> S-Adenosyl-L-homocysteine. Reaction R04858. No gene is listed for this step.
3) S-Adenosyl-L-homocysteine <=> L-Homocysteine. S-Adenosyl-L-homocysteine + H2O <=> Adenosine + L-Homocysteine (R00192, EC 3.13.2.1). Catalysed by adenosylhomocysteinase: BIP78_1115.
4) L-Serine + L-Homocysteine <=> L-Cystathionine. Reaction R01290. No gene is listed for this step.

## Ceramide biosynthesis (module M00094, partly present)
1) Palmitoyl-CoA + L-Serine <=> 3-Dehydrosphinganine. Palmitoyl-CoA + L-Serine <=> 3-Dehydrosphinganine + CoA + CO2 (R01281, EC 2.3.1.50). Catalysed by serine palmitoyltransferase: BIP78_1224.
2) 3-Dehydrosphinganine <=> Sphinganine. Sphinganine + NADP+ <=> 3-Dehydrosphinganine + NADPH + H+ (R02978, EC 1.1.1.102). Catalysed by 3-dehydrosphinganine reductase: BIP78_1225.
3) Sphinganine <=> Dihydroceramide. Reaction R06517. No gene is listed for this step.
4) Dihydroceramide <=> N-Acylsphingosine. Reaction R06519. No gene is listed for this step.

## Guanine ribonucleotide degradation, GMP => Urate (module M00959, partly present)
1) GMP <=> Guanosine. GMP + H2O <=> Guanosine + Orthophosphate (R01227, EC 3.1.3.5). Catalysed by 5'/3'-nucleotidase: BIP78_0544; 5'-nucleotidase / UDP-sugar diphosphatase: BIP78_1623.
2) Guanosine <=> Guanine. Guanosine + Orthophosphate <=> Guanine + alpha-D-Ribose 1-phosphate (R02147, EC 2.4.2.1). Catalysed by purine-nucleoside phosphorylase: BIP78_1624.
3) Guanine <=> Xanthine. Reaction R01676. No gene is listed for this step.
4) Xanthine <=> Urate. Reaction R02103 or R02107. No gene is listed for this step.

## Further reactions
  Acetoacetyl-[acp] <=> (3R)-3-Hydroxybutanoyl-[acyl-carrier protein]. (3R)-3-Hydroxybutanoyl-[acyl-carrier protein] + NADP+ <=> Acetoacetyl-[acp] + NADPH + H+ (R04533, EC 1.1.1.100). Catalysed by 3-oxoacyl-[acyl-carrier protein] reductase: BIP78_0840.
  3-Oxohexanoyl-[acp] <=> (3R)-3-Hydroxyhexanoyl-[acyl-carrier protein]. (3R)-3-Hydroxyhexanoyl-[acyl-carrier protein] + NADP+ <=> 3-Oxohexanoyl-[acp] + NADPH + H+ (R04953, EC 1.1.1.100). Catalysed by 3-oxoacyl-[acyl-carrier protein] reductase: BIP78_0840.
  3-Oxooctanoyl-[acp] <=> (3R)-3-Hydroxyoctanoyl-[acyl-carrier protein]. (3R)-3-Hydroxyoctanoyl-[acyl-carrier protein] + NADP+ <=> 3-Oxooctanoyl-[acp] + NADPH + H+ (R04536, EC 1.1.1.100). Catalysed by 3-oxoacyl-[acyl-carrier protein] reductase: BIP78_0840.
  3-Oxodecanoyl-[acp] <=> (3R)-3-Hydroxydecanoyl-[acyl-carrier protein]. (3R)-3-Hydroxydecanoyl-[acyl-carrier protein] + NADP+ <=> 3-Oxodecanoyl-[acp] + NADPH (R04534, EC 1.1.1.100). Catalysed by 3-oxoacyl-[acyl-carrier protein] reductase: BIP78_0840.
  3-Oxododecanoyl-[acp] <=> (3R)-3-Hydroxydodecanoyl-[acyl-carrier protein]. (3R)-3-Hydroxydodecanoyl-[acyl-carrier protein] + NADP+ <=> 3-Oxododecanoyl-[acp] + NADPH + H+ (R04964, EC 1.1.1.100). Catalysed by 3-oxoacyl-[acyl-carrier protein] reductase: BIP78_0840.
  3-Oxotetradecanoyl-[acp] <=> (3R)-3-Hydroxytetradecanoyl-[acyl-carrier protein]. (3R)-3-Hydroxytetradecanoyl-[acyl-carrier protein] + NADP+ <=> 3-Oxotetradecanoyl-[acp] + NADPH + H+ (R04566, EC 1.1.1.100). Catalysed by 3-oxoacyl-[acyl-carrier protein] reductase: BIP78_0840.
  3-Oxohexadecanoyl-[acp] <=> (3R)-3-Hydroxypalmitoyl-[acyl-carrier protein]. (3R)-3-Hydroxypalmitoyl-[acyl-carrier protein] + NADP+ <=> 3-Oxohexadecanoyl-[acp] + NADPH + H+ (R04543, EC 1.1.1.100). Catalysed by 3-oxoacyl-[acyl-carrier protein] reductase: BIP78_0840.
  3-Oxohexanoyl-CoA <=> Butanoyl-CoA + Acetyl-CoA. Acetyl-CoA + Butanoyl-CoA <=> CoA + 3-Oxohexanoyl-CoA (R01177, EC 2.3.1.9). Catalysed by acetyl-CoA C-acetyltransferase: BIP78_0843.
  Acetoacetyl-CoA <=> Acetyl-CoA. 2 Acetyl-CoA <=> CoA + Acetoacetyl-CoA (R00238, EC 2.3.1.9). Catalysed by acetyl-CoA C-acetyltransferase: BIP78_0843.
  Dolichyl phosphate <=> N-Acetyl-D-glucosaminyldiphosphodolichol. UDP-N-acetyl-alpha-D-glucosamine + Dolichyl phosphate <=> UMP + N-Acetyl-D-glucosaminyldiphosphodolichol (R05969, EC 2.7.8.15). Catalysed by UDP-N-acetylglucosamine--dolichyl-phosphate N-acetylglucosaminephosphotransferase: BIP78_0571.
  2-Oxoglutarate <=> L-Glutamate. L-Glutamate + NADP+ + H2O <=> 2-Oxoglutarate + Ammonia + NADPH + H+ (R00248, EC 1.4.1.3). Catalysed by glutamate dehydrogenase (NAD(P)+): BIP78_0418, BIP78_0421.
  1-(5'-Phosphoribosyl)-5-amino-4-(N-succinocarboxamide)-imidazole <=> 1-(5'-Phosphoribosyl)-5-amino-4-imidazolecarboxamide. 1-(5'-Phosphoribosyl)-5-amino-4-(N-succinocarboxamide)-imidazole <=> Fumarate + 1-(5'-Phosphoribosyl)-5-amino-4-imidazolecarboxamide (R04559, EC 4.3.2.2). Catalysed by adenylosuccinate lyase: BIP78_1032.
  5-Aminopentanoate <=> 5-Oxopentanoate. 5-Aminopentanoate + 2-Oxoglutarate <=> 5-Oxopentanoate + L-Glutamate (R02274, EC 2.6.1.48). Catalysed by 4-aminobutyrate aminotransferase / (S)-3-amino-2-methylpropionate transaminase / 5-aminovalerate transaminase: BIP78_1213.
  (1R,6R)-6-Hydroxy-2-succinylcyclohexa-2,4-diene-1-carboxylate <=> 2-Succinylbenzoate. 2-Succinylbenzoate + H2O <=> (1R,6R)-6-Hydroxy-2-succinylcyclohexa-2,4-diene-1-carboxylate (R04031, EC 4.2.1.113). Catalysed by o-succinylbenzoate synthase: BIP78_0623.
  L-2-Aminoadipate <=> 2-Oxoadipate. L-2-Aminoadipate + 2-Oxoglutarate <=> 2-Oxoadipate + L-Glutamate (R01939, EC 2.6.1.39). Catalysed by 2-aminoadipate transaminase: BIP78_0083.
  Hydroxypyruvate <=> D-Glycerate. D-Glycerate + NAD+ <=> Hydroxypyruvate + NADH + H+ (R01388, EC 1.1.1.26). Catalysed by glyoxylate reductase: BIP78_0875.
  alpha-D-Glucose 6-phosphate <=> beta-D-Glucose 6-phosphate (R02739, EC 5.3.1.9). Catalysed by glucose/mannose-6-phosphate isomerase: BIP78_1524.
  L-Glutamate <=> L-Glutamyl-tRNA(Glu). tRNA(Glu) + L-Glutamate + ATP <=> L-Glutamyl-tRNA(Glu) + Diphosphate + AMP (R05578, EC 6.1.1.17). Catalysed by glutamyl-tRNA synthetase: BIP78_0880.
  2-Phosphoglycolate <=> Glycolate. 2-Phosphoglycolate + H2O <=> Glycolate + Orthophosphate (R01334, EC 3.1.3.18). Catalysed by phosphoglycolate phosphatase: BIP78_1121.
  Glyoxylate + L-Glutamate <=> 2-Oxoglutarate + Glycine. Glycine + 2-Oxoglutarate <=> Glyoxylate + L-Glutamate (R00372, EC 2.6.1.-). Catalysed by 2-aminoadipate transaminase: BIP78_0083.
  Glyoxylate <=> Glycine. L-Alanine + Glyoxylate <=> Pyruvate + Glycine (R00369, EC 2.6.1.-). Catalysed by 2-aminoadipate transaminase: BIP78_0083.
  3-Ketoglutaryl-[acp] methyl ester <=> 3-Hydroxyglutaryl-[acp] methyl ester. 3-Ketoglutaryl-[acp] methyl ester + NADPH + H+ <=> 3-Hydroxyglutaryl-[acp] methyl ester + NADP+ (R10116, EC 1.1.1.100). Catalysed by 3-oxoacyl-[acyl-carrier protein] reductase: BIP78_0840.
  3-Ketopimeloyl-[acp] methyl ester <=> 3-Hydroxypimeloyl-[acp] methyl ester. 3-Ketopimeloyl-[acp] methyl ester + NADPH + H+ <=> 3-Hydroxypimeloyl-[acp] methyl ester + NADP+ (R10120, EC 1.1.1.100). Catalysed by 3-oxoacyl-[acyl-carrier protein] reductase: BIP78_0840.
  Uridine <=> alpha-D-Ribose 1-phosphate. Uridine + Orthophosphate <=> Uracil + alpha-D-Ribose 1-phosphate (R01876, EC 2.4.2.2). Catalysed by pyrimidine-nucleoside phosphorylase: BIP78_1489.
  Thiamin monophosphate <=> Thiamin diphosphate. ATP + Thiamin monophosphate <=> ADP + Thiamin diphosphate (R00617, EC 2.7.4.16). Catalysed by thiamine-monophosphate kinase: BIP78_0783.
  N-Succinyl-LL-2,6-diaminoheptanedioate <=> LL-2,6-Diaminoheptanedioate. N-Succinyl-LL-2,6-diaminoheptanedioate + H2O <=> Succinate + LL-2,6-Diaminoheptanedioate (R02734, EC 3.5.1.18). Catalysed by succinyl-diaminopimelate desuccinylase: BIP78_1230.
  Nicotinate D-ribonucleotide <=> Deamino-NAD+. ATP + Nicotinate D-ribonucleotide <=> Diphosphate + Deamino-NAD+ (R03005, EC 2.7.7.18). Catalysed by nicotinate-nucleotide adenylyltransferase: BIP78_0804.
  Deamino-NAD+ <=> NAD+. ATP + Deamino-NAD+ + L-Glutamine + H2O <=> AMP + Diphosphate + NAD+ + L-Glutamate (R00257, EC 6.3.5.1). Catalysed by NAD+ synthase (glutamine-hydrolysing): BIP78_1554.
  (Z)-But-2-ene-1,2,3-tricarboxylate <=> (2S,3R)-3-Hydroxybutane-1,2,3-tricarboxylate. (2S,3R)-3-Hydroxybutane-1,2,3-tricarboxylate <=> (Z)-But-2-ene-1,2,3-tricarboxylate + H2O (R04425, EC 4.2.1.99). Catalysed by aconitate hydratase A / 2-methylisocitrate dehydratase: BIP78_1174.
  Oxaloacetate <=> Phosphoenolpyruvate. ATP + Oxaloacetate <=> ADP + Phosphoenolpyruvate + CO2 (R00341, EC 4.1.1.49). Catalysed by phosphoenolpyruvate carboxykinase (ATP): BIP78_1463.
  D-Fructose 6-phosphate <=> D-Mannose 6-phosphate. D-Mannose 6-phosphate <=> D-Fructose 6-phosphate (R00772, EC 5.3.1.8). Catalysed by glucose/mannose-6-phosphate isomerase: BIP78_1524.
  Oxaloacetate <=> L-Aspartate. L-Aspartate + 2-Oxoglutarate <=> Oxaloacetate + L-Glutamate (R00355, EC 2.6.1.1). Catalysed by aspartate aminotransferase: BIP78_0487.
  Coenzyme M 7-mercaptoheptanoylthreonine-phosphate heterodisulfide <=> Coenzyme B + Coenzyme M. Coenzyme B + Coenzyme M + 2 Oxidized ferredoxin <=> Coenzyme M 7-mercaptoheptanoylthreonine-phosphate heterodisulfide + 2 Reduced ferredoxin + 2 H+ (R11931, EC 1.8.7.3). Catalysed by heterodisulfide reductase subunit A2: BIP78_0155; heterodisulfide reductase subunit B2: BIP78_0147; heterodisulfide reductase subunit C2: BIP78_0149.
  Coenzyme M 7-mercaptoheptanoylthreonine-phosphate heterodisulfide <=> Coenzyme B + Coenzyme M. Coenzyme B + Coenzyme M + 2 Coenzyme F420 + 2 Reduced ferredoxin + 2 H+ <=> Coenzyme M 7-mercaptoheptanoylthreonine-phosphate heterodisulfide + 2 Reduced coenzyme F420 + 2 Oxidized ferredoxin (R11928, EC 1.8.98.4). Catalysed by heterodisulfide reductase subunit A2: BIP78_0155; heterodisulfide reductase subunit B2: BIP78_0147; heterodisulfide reductase subunit C2: BIP78_0149.
  Coenzyme M 7-mercaptoheptanoylthreonine-phosphate heterodisulfide <=> Coenzyme B + Coenzyme M. Coenzyme B + Coenzyme M + 2 Reduced ferredoxin + 2 H+ <=> Coenzyme M 7-mercaptoheptanoylthreonine-phosphate heterodisulfide + 2 Oxidized ferredoxin + 2 Hydrogen (R11943, EC 1.8.98.5). Catalysed by heterodisulfide reductase subunit A2: BIP78_0155; heterodisulfide reductase subunit B2: BIP78_0147; heterodisulfide reductase subunit C2: BIP78_0149; F420-non-reducing hydrogenase large subunit: BIP78_0151; F420-non-reducing hydrogenase iron-sulfur subunit: BIP78_0154; F420-non-reducing hydrogenase small subunit: BIP78_0152.
  Coenzyme M 7-mercaptoheptanoylthreonine-phosphate heterodisulfide <=> Coenzyme B + Coenzyme M. Coenzyme B + Coenzyme M + 2 Reduced ferredoxin + 2 CO2 + 2 H+ <=> Coenzyme M 7-mercaptoheptanoylthreonine-phosphate heterodisulfide + 2 Oxidized ferredoxin + 2 Formate (R11944, EC 1.8.98.6). Catalysed by heterodisulfide reductase subunit A2: BIP78_0155; heterodisulfide reductase subunit B2: BIP78_0147; heterodisulfide reductase subunit C2: BIP78_0149; F420-non-reducing hydrogenase iron-sulfur subunit: BIP78_0154.
  Anthraniloyl-CoA <=> 2-Methylquinolin-4-ol. Anthraniloyl-CoA + 2 Malonyl-CoA <=> 2-Methylquinolin-4-ol + 3 CO2 + 3 CoA (R12049, EC 2.3.1.-). Catalysed by acyl carrier protein: BIP78_1048.
  Indoleglycerol phosphate <=> Indole. Indoleglycerol phosphate <=> Indole + D-Glyceraldehyde 3-phosphate (R02340, EC 4.2.1.20). Catalysed by tryptophan synthase beta chain: BIP78_0054.
  3-Methyl-2-oxobutanoic acid <=> 2-Dehydropantoate. 5,10-Methylenetetrahydrofolate + 3-Methyl-2-oxobutanoic acid + H2O <=> Tetrahydrofolate + 2-Dehydropantoate (R01226, EC 2.1.2.11). Catalysed by 3-methyl-2-oxobutanoate hydroxymethyltransferase: BIP78_0314.
  Pantetheine 4'-phosphate <=> Dephospho-CoA. ATP + Pantetheine 4'-phosphate <=> Diphosphate + Dephospho-CoA (R03035, EC 2.7.7.3). Catalysed by pantetheine-phosphate adenylyltransferase: BIP78_1572.
  Acetate <=> Acetyl-CoA. ATP + Acetate + CoA <=> AMP + Diphosphate + Acetyl-CoA (R00235, EC 6.2.1.1). Catalysed by acetyl-CoA synthetase: BIP78_0223, BIP78_1545.
  Pyridoxine phosphate <=> Pyridoxal phosphate. Pyridoxine phosphate + Oxygen <=> Hydrogen peroxide + Pyridoxal phosphate (R00278, EC 1.4.3.5). Catalysed by pyridoxamine 5'-phosphate oxidase: BIP78_1183.
  5,6-Dihydrouracil <=> 3-Ureidopropionate. 5,6-Dihydrouracil + H2O <=> 3-Ureidopropionate (R02269, EC 3.5.2.2). Catalysed by dihydropyrimidinase: BIP78_0477.
  (R)-5,6-Dihydrothymine <=> (R)-3-Ureidoisobutyrate. (R)-5,6-Dihydrothymine + H2O <=> (R)-3-Ureidoisobutyrate (R03055, EC 3.5.2.2). Catalysed by dihydropyrimidinase: BIP78_0477.
  Indoleglycerol phosphate <=> L-Tryptophan. L-Serine + Indoleglycerol phosphate <=> L-Tryptophan + D-Glyceraldehyde 3-phosphate + H2O (R02722, EC 4.2.1.20). Catalysed by tryptophan synthase beta chain: BIP78_0054.
  D-Glyceraldehyde <=> D-Glycerate. D-Glyceraldehyde + H2O + Oxidized ferredoxin <=> D-Glycerate + H+ + Reduced ferredoxin (R08571, EC 1.2.7.5). Catalysed by aldehyde:ferredoxin oxidoreductase: BIP78_0093, BIP78_0186, BIP78_0270.
  L-Tyrosine <=> 3-(4-Hydroxyphenyl)pyruvate. L-Tyrosine + 2-Oxoglutarate <=> 3-(4-Hydroxyphenyl)pyruvate + L-Glutamate (R00734, EC 2.6.1.1). Catalysed by aspartate aminotransferase: BIP78_0487.
  O-Phospho-L-homoserine <=> L-Threonine. O-Phospho-L-homoserine + H2O <=> L-Threonine + Orthophosphate (R01466, EC 4.2.3.1). Catalysed by threonine synthase: BIP78_0381, BIP78_0543, BIP78_1228, BIP78_1231.
  Dephospho-CoA <=> CoA. ATP + Dephospho-CoA <=> ADP + CoA (R00130, EC 2.7.1.24). Catalysed by dephospho-CoA kinase: BIP78_0493.
  Acetyl-CoA + Malonyl-[acyl-carrier protein] <=> Acetoacetyl-[acp]. Acetyl-CoA + Malonyl-[acyl-carrier protein] <=> Acetoacetyl-[acp] + CoA + CO2 (R10707, EC 2.3.1.180). Catalysed by 3-oxoacyl-[acyl-carrier-protein] synthase III: BIP78_0839.
  L-Serine <=> Pyruvate. L-Serine <=> Pyruvate + Ammonia (R00220, EC 4.3.1.17). Catalysed by L-serine dehydratase: BIP78_1412.
  D-Glucose 1-phosphate <=> dTDP-glucose. dTTP + D-Glucose 1-phosphate <=> Diphosphate + dTDP-glucose (R02328, EC 2.7.7.24). Catalysed by glucose-1-phosphate thymidylyltransferase: BIP78_0599.
  UDP-alpha-D-galactose <=> UDP-glucose. UDP-glucose <=> UDP-alpha-D-galactose (R00291, EC 5.1.3.2). Catalysed by UDP-glucose 4-epimerase: BIP78_0598.
  1-Acyl-sn-glycerol 3-phosphate <=> Phosphatidate. Phosphatidate + CoA <=> 1-Acyl-sn-glycerol 3-phosphate + Acyl-CoA (R02241, EC 2.3.1.51). Catalysed by 1-acyl-sn-glycerol-3-phosphate acyltransferase: BIP78_0612.
  Phenylpyruvate <=> L-Phenylalanine. L-Phenylalanine + 2-Oxoglutarate <=> Phenylpyruvate + L-Glutamate (R00694, EC 2.6.1.1). Catalysed by aspartate aminotransferase: BIP78_0487.
  4-Aminobutanoate <=> Succinate semialdehyde. 4-Aminobutanoate + 2-Oxoglutarate <=> Succinate semialdehyde + L-Glutamate (R01648, EC 2.6.1.19). Catalysed by 4-aminobutyrate aminotransferase / (S)-3-amino-2-methylpropionate transaminase / 5-aminovalerate transaminase: BIP78_1213.
  1-Acylglycerol <=> Glycerol. 1-Acylglycerol + H2O <=> Glycerol + Fatty acid (R01351, EC 3.1.1.23). Catalysed by acylglycerol lipase: BIP78_1001.
  Phosphatidate <=> CDP-diacylglycerol. CTP + Phosphatidate <=> Diphosphate + CDP-diacylglycerol (R01799, EC 2.7.7.41). Catalysed by phosphatidate cytidylyltransferase: BIP78_0710.
  Starch <=> D-Glucose 1-phosphate. Starch + Orthophosphate <=> Amylose + D-Glucose 1-phosphate (R02111, EC 2.4.1.1). Catalysed by glycogen phosphorylase: BIP78_1011; 4-alpha-glucanotransferase: BIP78_0754.
  Hexadecanoic acid <=> Palmitoyl-CoA. ATP + Hexadecanoic acid + CoA <=> AMP + Palmitoyl-CoA + Diphosphate (R01280, EC 6.2.1.3). Catalysed by long-chain-fatty-acid---CoA ligase: BIP78_0075, BIP78_0260, BIP78_1223.
  Ubiquinone + NADH + H+ => Ubiquinol + NAD+. Ubiquinone + NADH + H+ + 4 H+ <=> Ubiquinol + NAD+ + 4 H+ (R11945, EC 7.1.1.2). Catalysed by NADH-quinone oxidoreductase subunit E: BIP78_0422, BIP78_1097, BIP78_1105; NADH-quinone oxidoreductase subunit F: BIP78_0423; bidirectional [NiFe] hydrogenase diaphorase subunit: BIP78_1102.
  D-Ribose 5-phosphate <=> 5-Phospho-alpha-D-ribose 1-diphosphate. ATP + D-Ribose 5-phosphate <=> AMP + 5-Phospho-alpha-D-ribose 1-diphosphate (R01049, EC 2.7.6.1). Catalysed by ribose-phosphate pyrophosphokinase: BIP78_1630.
  ADP + Orthophosphate <=> ATP + H2O. ATP + H2O <=> ADP + Orthophosphate (R00086, EC 3.6.1.15). Catalysed by nucleoside-triphosphatase: BIP78_0873.
  D-Ribose 5-phosphate + D-Glyceraldehyde 3-phosphate + L-Glutamine <=> Pyridoxal phosphate. D-Ribose 5-phosphate + D-Glyceraldehyde 3-phosphate + L-Glutamine <=> Pyridoxal phosphate + L-Glutamate + 3 H2O + Orthophosphate (R10089, EC 4.3.3.6). Catalysed by pyridoxal 5'-phosphate synthase pdxS subunit: BIP78_0933; pyridoxal 5'-phosphate synthase pdxT subunit: BIP78_0934.
  2-Oxoadipate <=> Glutaryl-CoA. 2-Oxoadipate + CoA + NAD+ <=> Glutaryl-CoA + CO2 + NADH + H+ (R01933, EC 1.2.1.-). Catalysed by dihydrolipoyl dehydrogenase: BIP78_1474.
  3-Oxostearoyl-[acp] <=> (3R)-3-Hydroxyoctadecanoyl-[acyl-carrier protein]. 3-Oxostearoyl-[acp] + NADPH + H+ <=> (3R)-3-Hydroxyoctadecanoyl-[acyl-carrier protein] + NADP+ (R07763, EC 1.1.1.100). Catalysed by 3-oxoacyl-[acyl-carrier protein] reductase: BIP78_0840.
  Octanoic acid <=> [Lipoyl-carrier protein E2]-N6-octanoyl-L-lysine. ATP + Octanoic acid + Lipoyl-carrier protein E2 <=> [Lipoyl-carrier protein E2]-N6-octanoyl-L-lysine + AMP + Diphosphate (R12429, EC 6.3.1.20). Catalysed by lipoate---protein ligase: BIP78_1613.
  3-Oxopropanoate <=> beta-Alanine. beta-Alanine + 2-Oxoglutarate <=> 3-Oxopropanoate + L-Glutamate (R00908, EC 2.6.1.19). Catalysed by 4-aminobutyrate aminotransferase / (S)-3-amino-2-methylpropionate transaminase / 5-aminovalerate transaminase: BIP78_1213.
  2-Oxoglutarate <=> L-Glutamate. L-Glutamate + NAD+ + H2O <=> 2-Oxoglutarate + Ammonia + NADH + H+ (R00243, EC 1.4.1.3). Catalysed by glutamate dehydrogenase (NAD(P)+): BIP78_0418, BIP78_0421.
  (4R)-4-Hydroxy-2-oxoglutarate <=> L-erythro-4-Hydroxyglutamate. L-erythro-4-Hydroxyglutamate + 2-Oxoglutarate <=> (4R)-4-Hydroxy-2-oxoglutarate + L-Glutamate (R05052, EC 2.6.1.1). Catalysed by aspartate aminotransferase: BIP78_0487.
  Glycine <=> L-2-Amino-3-oxobutanoic acid. Acetyl-CoA + Glycine <=> CoA + L-2-Amino-3-oxobutanoic acid (R00371, EC 2.3.1.29). Catalysed by glycine C-acetyltransferase: BIP78_0699.
  Glycine <=> L-Threonine. L-Threonine <=> Glycine + Acetaldehyde (R00751, EC 4.1.2.48). Catalysed by threonine aldolase: BIP78_0507.
  Ammonia <=> Hydroxylamine. Ammonia + NAD+ + H2O <=> Hydroxylamine + NADH + H+ (R00143, EC 1.7.99.1). Catalysed by hydroxylamine reductase: BIP78_0730.
  Ammonia <=> Carbamoyl phosphate. ATP + Ammonia + HCO3- <=> ADP + Carbamoyl phosphate + H2O (R00150, EC 2.7.2.2). Catalysed by carbamate kinase: BIP78_0905.
  Acetate <=> Acetyl-CoA. ATP + Acetate + CoA <=> ADP + Acetyl-CoA + Orthophosphate (R00229, EC 6.2.1.13). Catalysed by acetate---CoA ligase (ADP-forming): BIP78_0498.
  Acetate <=> Acetyl adenylate. ATP + Acetate <=> Diphosphate + Acetyl adenylate (R00316, EC 6.2.1.1). Catalysed by acetyl-CoA synthetase: BIP78_0223, BIP78_1545.
  Acetyl adenylate <=> Acetyl-CoA. Acetyl adenylate + CoA <=> AMP + Acetyl-CoA (R00236, EC 6.2.1.1). Catalysed by acetyl-CoA synthetase: BIP78_0223, BIP78_1545.
  Pyruvate <=> Acetyl-CoA. Pyruvate + CoA + NAD+ <=> Acetyl-CoA + CO2 + NADH + H+ (R00209, EC 1.2.1.104). Catalysed by dihydrolipoyl dehydrogenase: BIP78_1474.
  L-Cysteate <=> 3-Sulfopyruvate. L-Cysteate + 2-Oxoglutarate <=> 3-Sulfopyruvate + L-Glutamate (R02433, EC 2.6.1.1). Catalysed by aspartate aminotransferase: BIP78_0487.
  D-Alanine <=> D-Alanyl-D-alanine. ATP + 2 D-Alanine <=> ADP + Orthophosphate + D-Alanyl-D-alanine (R01150, EC 6.3.2.4). Catalysed by D-alanine-D-alanine ligase: BIP78_0485.
  3-Sulfinylpyruvate <=> 3-Sulfino-L-alanine. 3-Sulfino-L-alanine + 2-Oxoglutarate <=> 3-Sulfinylpyruvate + L-Glutamate (R02619, EC 2.6.1.1). Catalysed by aspartate aminotransferase: BIP78_0487.
  Mercaptopyruvate <=> L-Cysteine. L-Cysteine + 2-Oxoglutarate <=> Mercaptopyruvate + Glutamate (R00896, EC 2.6.1.1). Catalysed by aspartate aminotransferase: BIP78_0487.
  Phosphoenolpyruvate <=> Pyruvate. Nucleoside triphosphate + Pyruvate <=> NDP + Phosphoenolpyruvate (R02320, EC 2.7.1.40). Catalysed by pyruvate kinase: BIP78_0079.
  Oxaloacetate <=> Pyruvate. Oxaloacetate + 2 Sodium cation <=> Pyruvate + CO2 + 2 Sodium cation (R12212, EC 7.2.4.2). Catalysed by oxaloacetate decarboxylase (Na+ extruding) subunit gamma: BIP78_0523; carboxybiotin decarboxylase: BIP78_0521.
  Glyoxylate <=> Glycolate. Glycolate + NAD+ <=> Glyoxylate + NADH + H+ (R00717, EC 1.1.1.26). Catalysed by glyoxylate reductase: BIP78_0875.
  2-Oxoglutarate <=> Succinyl-CoA. 2-Oxoglutarate + CoA + NAD+ <=> Succinyl-CoA + CO2 + NADH + H+ (R08549, EC 1.2.1.105). Catalysed by dihydrolipoyl dehydrogenase: BIP78_1474.
  5'-Methylthioadenosine <=> 5'-S-Methyl-5'-thioinosine. 5'-Methylthioadenosine + H2O <=> 5'-S-Methyl-5'-thioinosine + Ammonia (R09660, EC 3.5.4.31). Catalysed by 5-methylthioadenosine/S-adenosylhomocysteine deaminase: BIP78_1568.
  (S)-Methylmalonate semialdehyde <=> L-3-Aminoisobutanoate. L-3-Aminoisobutanoate + 2-Oxoglutarate <=> (S)-Methylmalonate semialdehyde + L-Glutamate (R04188, EC 2.6.1.22). Catalysed by 4-aminobutyrate aminotransferase / (S)-3-amino-2-methylpropionate transaminase / 5-aminovalerate transaminase: BIP78_1213.
  Ferulate <=> Feruloyl-CoA. Ferulate + CoA + ATP <=> Feruloyl-CoA + Products of ATP breakdown (R05744, EC 6.2.1.34). Catalysed by trans-feruloyl-CoA synthase: BIP78_0841, BIP78_0842.
  Itaconate <=> Itaconyl-CoA. ATP + Itaconate + CoA <=> ADP + Orthophosphate + Itaconyl-CoA (R02404, EC 6.2.1.5). Catalysed by succinyl-CoA synthetase alpha subunit: BIP78_0361; succinyl-CoA synthetase beta subunit: BIP78_0817.
  D-Fructose 6-phosphate <=> D-Fructose 1,6-bisphosphate. Diphosphate + D-Fructose 6-phosphate <=> Orthophosphate + D-Fructose 1,6-bisphosphate (R00764, EC 2.7.1.90). Catalysed by ATP-dependent phosphofructokinase / diphosphate-dependent phosphofructokinase: BIP78_0947.
  GDP <=> GTP. GTP + Pyruvate <=> GDP + Phosphoenolpyruvate (R00430, EC 2.7.1.40). Catalysed by pyruvate kinase: BIP78_0079.
  GTP <=> 3',5'-Cyclic GMP. GTP <=> 3',5'-Cyclic GMP + Diphosphate (R00434, EC 4.6.1.1). Catalysed by adenylate cyclase: BIP78_0254, BIP78_1445.
  Guanine <=> GMP. GMP + Diphosphate <=> Guanine + 5-Phospho-alpha-D-ribose 1-diphosphate (R01229, EC 2.4.2.22, 2.4.2.8). Catalysed by hypoxanthine phosphoribosyltransferase: BIP78_0377; xanthine phosphoribosyltransferase: BIP78_0007.
  Xanthine <=> Xanthosine 5'-phosphate. Xanthosine 5'-phosphate + Diphosphate <=> Xanthine + 5-Phospho-alpha-D-ribose 1-diphosphate (R02142, EC 2.4.2.22, 2.4.2.8). Catalysed by hypoxanthine phosphoribosyltransferase: BIP78_0377; xanthine phosphoribosyltransferase: BIP78_0007.
  Xanthosine 5'-phosphate <=> Xanthosine. Xanthosine 5'-phosphate + H2O <=> Xanthosine + Orthophosphate (R02719, EC 3.1.3.5). Catalysed by 5'/3'-nucleotidase: BIP78_0544; 5'-nucleotidase / UDP-sugar diphosphatase: BIP78_1623.
  Xanthosine <=> Xanthine. Xanthosine + Orthophosphate <=> Xanthine + alpha-D-Ribose 1-phosphate (R02297, EC 2.4.2.1). Catalysed by purine-nucleoside phosphorylase: BIP78_1624.
  dGTP <=> dGMP. dGTP + H2O <=> dGMP + Diphosphate (R01855, EC 3.6.1.-). Catalysed by XTP/dITP diphosphohydrolase: BIP78_1514.
  Deoxyguanosine <=> dGMP. dGMP + H2O <=> Deoxyguanosine + Orthophosphate (R01968, EC 3.1.3.5). Catalysed by 5'/3'-nucleotidase: BIP78_0544; 5'-nucleotidase / UDP-sugar diphosphatase: BIP78_1623.
  Deoxyguanosine <=> Guanine. Deoxyguanosine + Orthophosphate <=> Guanine + 2-Deoxy-D-ribose 1-phosphate (R01969, EC 2.4.2.1). Catalysed by purine-nucleoside phosphorylase: BIP78_1624.
  GTP <=> dGTP. GTP + Formate <=> dGTP + CO2 + H2O (R11633, EC 1.1.98.6). Catalysed by ribonucleoside-triphosphate reductase (formate): BIP78_1648.
  Tetrahydrofolate <=> Folinic acid. Folinic acid + L-Glutamate <=> Tetrahydrofolate + N-Formyl-L-glutamate (R03189, EC 2.1.2.5). Catalysed by glutamate formiminotransferase / 5-formyltetrahydrofolate cyclo-ligase: BIP78_1563.
  Folinic acid <=> 5,10-Methenyltetrahydrofolate. ATP + Folinic acid + H+ <=> ADP + Orthophosphate + 5,10-Methenyltetrahydrofolate (R02301, EC 6.3.3.2). Catalysed by glutamate formiminotransferase / 5-formyltetrahydrofolate cyclo-ligase: BIP78_1563.
  Tetrahydrofolate <=> 10-Formyltetrahydrofolate. L-Methionyl-tRNA + 10-Formyltetrahydrofolate <=> Tetrahydrofolate + N-Formylmethionyl-tRNA (R03940, EC 2.1.2.9). Catalysed by methionyl-tRNA formyltransferase: BIP78_1335.
  Adenosine <=> Adenine. Adenosine + Orthophosphate <=> Adenine + alpha-D-Ribose 1-phosphate (R01561, EC 2.4.2.1). Catalysed by purine-nucleoside phosphorylase: BIP78_1624.
  P1,P4-Bis(5'-adenosyl)tetraphosphate <=> ATP. P1,P4-Bis(5'-adenosyl)tetraphosphate + H2O <=> ATP + AMP (R00184, EC 3.6.1.17). Catalysed by bis(5'-nucleosidyl)-tetraphosphatase: BIP78_1315.
  ATP <=> 3',5'-Cyclic AMP. ATP <=> 3',5'-Cyclic AMP + Diphosphate (R00089, EC 4.6.1.1). Catalysed by adenylate cyclase: BIP78_0254, BIP78_1445.
  dATP <=> dADP. dATP + Pyruvate <=> dADP + Phosphoenolpyruvate (R01138, EC 2.7.1.40). Catalysed by pyruvate kinase: BIP78_0079.
  dADP <=> dAMP. ATP + dAMP <=> ADP + dADP (R01547, EC 2.7.4.3). Catalysed by adenylate kinase: BIP78_0688.
  dAMP <=> Deoxyadenosine. dAMP + H2O <=> Deoxyadenosine + Orthophosphate (R02088, EC 3.1.3.5). Catalysed by 5'/3'-nucleotidase: BIP78_0544; 5'-nucleotidase / UDP-sugar diphosphatase: BIP78_1623.
  Deoxyadenosine <=> Deoxyinosine. Deoxyadenosine + H2O <=> Deoxyinosine + Ammonia (R02556, EC 3.5.4.4). Catalysed by adenosine deaminase: BIP78_0110.
  Deoxyadenosine <=> Adenine. Deoxyadenosine + Orthophosphate <=> Adenine + 2-Deoxy-D-ribose 1-phosphate (R02557, EC 2.4.2.1). Catalysed by purine-nucleoside phosphorylase: BIP78_1624.
  ATP <=> dATP. ATP + Formate <=> dATP + CO2 + H2O (R11634, EC 1.1.98.6). Catalysed by ribonucleoside-triphosphate reductase (formate): BIP78_1648.
  L-Methionine <=> L-Methionine S-oxide. L-Methionine + Thioredoxin disulfide + H2O <=> L-Methionine S-oxide + Thioredoxin (R02025, EC 1.8.4.14). Catalysed by L-methionine (R)-S-oxide reductase: BIP78_1081.
